Arginine biosynthesis - Campylobacter coli OR12
KEGG pathway ccoo00220
Organism: Campylobacter coli OR12 (Prokaryotes > Bacteria > Campylobacterota > Campylobacter)
Projected from a reference pathway through KEGG orthologs, so not all of it need apply to this organism.
Class: Metabolism > Amino acid metabolism

Arginine biosynthesis, ornithine => arginine (module M00844, complete in this genome)
Step 1: Carbamoyl phosphate + L-Ornithine => L-Citrulline. Carbamoyl phosphate + L-Ornithine <=> Orthophosphate + L-Citrulline (R01398, EC 2.1.3.3). Catalysed by ornithine carbamoyltransferase: argF (ATE51_01640).
Step 2: L-Citrulline + L-Aspartate => N-(L-Arginino)succinate. ATP + L-Citrulline + L-Aspartate <=> AMP + Diphosphate + N-(L-Arginino)succinate (R01954, EC 6.3.4.5). Catalysed by argininosuccinate synthase: argG (ATE51_02272).
Step 3: N-(L-Arginino)succinate => L-Arginine + Fumarate. N-(L-Arginino)succinate <=> Fumarate + L-Arginine (R01086, EC 4.3.2.1). Catalysed by argininosuccinate lyase: argH1 (ATE51_01688).

Arginine biosynthesis, glutamate => acetylcitrulline => arginine (module M00845, partly present)
Step 1: L-Glutamate => N-Acetyl-L-glutamate. Acetyl-CoA + L-Glutamate <=> CoA + N-Acetyl-L-glutamate (R00259, EC 2.3.1.1). Catalysed by N-acetylglutamate synthase: ypeA (ATE51_03898).
Step 2: N-Acetyl-L-glutamate => N-Acetyl-L-glutamate 5-phosphate. ATP + N-Acetyl-L-glutamate <=> ADP + N-Acetyl-L-glutamate 5-phosphate (R02649, EC 2.7.2.8). Catalysed by acetylglutamate kinase: argB (ATE51_03896).
Step 3: N-Acetyl-L-glutamate 5-phosphate => N-Acetyl-L-glutamate 5-semialdehyde. N-Acetyl-L-glutamate 5-semialdehyde + Orthophosphate + NADP+ <=> N-Acetyl-L-glutamate 5-phosphate + NADPH + H+ (R03443, EC 1.2.1.38). Catalysed by N-acetyl-gamma-glutamyl-phosphate reductase: argC (ATE51_03900).
Step 4: N-Acetyl-L-glutamate 5-semialdehyde => N-Acetylornithine. N-Acetylornithine + 2-Oxoglutarate <=> N-Acetyl-L-glutamate 5-semialdehyde + L-Glutamate (R02283, EC 2.6.1.11). Catalysed by acetylornithine/N-succinyldiaminopimelate aminotransferase: argD (ATE51_03894).
Step 5: N-Acetylornithine + Carbamoyl phosphate => N-Acetyl-L-citrulline. Reaction R07245. No gene is listed for this step.
Step 6: N-Acetyl-L-citrulline => L-Citrulline. Reaction R09107. No gene is listed for this step.
Step 7: L-Citrulline + L-Aspartate => N-(L-Arginino)succinate. Reaction R01954 (argG), as in step 2 of module M00844.
Step 8: N-(L-Arginino)succinate => L-Arginine + Fumarate. Reaction R01086 (argH1), as in step 3 of module M00844.

Ornithine-ammonia cycle (module M00978, partly present)
Step 1: Ammonia => L-Glutamine. ATP + L-Glutamate + Ammonia <=> ADP + Orthophosphate + L-Glutamine (R00253, EC 6.3.1.2). Catalysed by glutamine synthetase: glnA (ATE51_02224).
Step 2: L-Glutamine => Carbamoyl phosphate. 2 ATP + L-Glutamine + HCO3- + H2O <=> 2 ADP + Orthophosphate + L-Glutamate + Carbamoyl phosphate (R00575, EC 6.3.5.5). Catalysed by carbamoyl-phosphate synthase large subunit: carB (ATE51_03670); carbamoyl-phosphate synthase small subunit: carA (ATE51_00580).
Step 3: Carbamoyl phosphate => L-Citrulline. Reaction R01398 (argF), as in step 1 of module M00844.
Step 4: L-Citrulline => N-(L-Arginino)succinate. Reaction R01954 (argG), as in step 2 of module M00844.
Step 5: N-(L-Arginino)succinate => L-Arginine. Reaction R01086 (argH1), as in step 3 of module M00844.
Step 6: L-Arginine => CO2 + Ammonia. Reaction R13308. No gene is listed for this step.

Further reactions
L-Glutamine => Ammonia. L-Glutamine + H2O <=> L-Glutamate + Ammonia (R00256, EC 3.5.1.2, 6.3.5.5). Catalysed by carbamoyl-phosphate synthase large subunit: carB; carbamoyl-phosphate synthase small subunit: carA; phosphoribosylformylglycinamidine synthase subunit PurQ / glutaminase: purQ (ATE51_03174).
2-Oxoglutarate => L-Glutamate. L-Aspartate + 2-Oxoglutarate <=> Oxaloacetate + L-Glutamate (R00355, EC 2.6.1.1). Catalysed by aspartate aminotransferase: ATE51_02124.

Modules complete in this genome
Arginine biosynthesis, ornithine => arginine (M00844)
